# Nicotinate and nicotinamide metabolism - Streptococcus pneumoniae SPN034156 (serotype 3)
KEGG pathway spne00760
Organism: Streptococcus pneumoniae SPN034156 (serotype 3) (Prokaryotes > Bacteria > Bacilli > Streptococcus)
Projected from a reference pathway through KEGG orthologs, so not all of it need apply to this organism.
Class: Metabolism > Metabolism of cofactors and vitamins

## NAD biosynthesis, aspartate => quinolinate => NAD (module M00115, partly present)
(1) L-Aspartate => Iminoaspartate. Reaction R00481 or R07410 or R07407. No gene is listed for this step.
(2) Iminoaspartate => Quinolinate. Reaction R04292. No gene is listed for this step.
(3) Quinolinate => Nicotinate D-ribonucleotide. Nicotinate D-ribonucleotide + Diphosphate + CO2 <=> Quinolinate + 5-Phospho-alpha-D-ribose 1-diphosphate (R03348, EC 2.4.2.19). Catalysed by nicotinate-nucleotide pyrophosphorylase (carboxylating): nadC (SPN034156_08550).
(4) Nicotinate D-ribonucleotide <=> Deamino-NAD+. ATP + Nicotinate D-ribonucleotide <=> Diphosphate + Deamino-NAD+ (R03005, EC 2.7.7.18). Catalysed by nicotinate-nucleotide adenylyltransferase: SPN034156_06250.
(5) Deamino-NAD+ => NAD+. ATP + Deamino-NAD+ + Ammonia <=> AMP + Diphosphate + NAD+ (R00189, EC 6.3.1.5). Catalysed by NAD+ synthase: nadE (SPN034156_03380).

## Further reactions
* Nicotinate D-ribonucleotide <=> Nicotinate. Nicotinate D-ribonucleotide + Diphosphate + ADP + Orthophosphate <=> Nicotinate + 5-Phospho-alpha-D-ribose 1-diphosphate + ATP + H2O + H+ (R01724, EC 6.3.4.21). Catalysed by nicotinate phosphoribosyltransferase: SPN034156_03390.
* Nicotinate D-ribonucleoside <=> Nicotinate. Nicotinate D-ribonucleoside + Orthophosphate <=> Nicotinate + alpha-D-Ribose 1-phosphate + H+ (R02295, EC 2.4.2.1). Catalysed by purine-nucleoside phosphorylase: punA (SPN034156_17940); purine-nucleoside phosphorylase: deoD (SPN034156_17960).
* Nicotinamide D-ribonucleotide <=> NAD+. ATP + Nicotinamide D-ribonucleotide <=> Diphosphate + NAD+ (R00137, EC 2.7.7.18). Catalysed by nicotinate-nucleotide adenylyltransferase: SPN034156_06250.
* NAD+ => NADP+. ATP + NAD+ <=> ADP + NADP+ (R00104, EC 2.7.1.23). Catalysed by NAD+ kinase: ppnK (SPN034156_00950).
* Nicotinamide-beta-riboside <=> Nicotinamide. Nicotinamide-beta-riboside + Orthophosphate <=> Nicotinamide + alpha-D-Ribose 1-phosphate (R02294, EC 2.4.2.1). Catalysed by purine-nucleoside phosphorylase: punA; purine-nucleoside phosphorylase: deoD.
